Organism: Mus musculus
Category: Metabolite Pathway / Metabolic
Propagated by homology from PW016027

Summary
Phosphatidylethanolamines (PE) are a class of phospholipids that incorporate a phosphoric acid headgroup into a diacylglycerol backbone. They are the second most abundant phospholipid in eukaryotic cell membranes, and contrary to phosphatidylcholine, it is concentrated with phosphatidylserine in the cell membrane's inner leaflet. In the visualization, all enzymes that are dark green in colour are membrane-localized. The first pathway synthesizes phosphatidylethanolamine from ethanolamine via the Kennedy pathway. First, the cytosol-localized enzyme choline/ethanolamine kinase catalyzes the conversion of choline into phosphocholine. Second, choline-phosphate cytidylyltransferase, localized to the endoplasmic reticulum membrane, catalyzes the conversion of phosphocholine to CDP-choline. Last, choline/ethanolaminephosphotransferase catalyzes phosphatidylcholine biosynthesis from CDP-choline. It requires either magnesium or manganese ions as cofactors. Phosphatidylethanolamine is also synthesized from phosphatidylserine at the mitochondrial inner membrane by phosphatidylserine decarboxylase. Phosphatidylserine, itself, is synthesized using a base-exchange reaction with phosphatidylcholine. This reaction is catalyzed by phosphatidylserine synthase which is located in the endoplasmic reticulum membrane.

Reactions
1. PC(16:0/20:0) + L-Serine => Choline + PS(16:0/20:0); catalyst: Phosphatidylserine synthase 1 (Ptdss1); EC 2.7.8.-
2. Transport: PS(16:0/20:0) [Endoplasmic Reticulum Membrane] => PS(16:0/20:0) [Mitochondrial Inner Membrane]
3. PS(16:0/20:0) => PE(16:0/20:0) + Carbon dioxide; catalyst: Phosphatidylserine decarboxylase proenzyme, mitochondrial (Pisd)
4. Transport: PE(16:0/20:0) [Endoplasmic Reticulum Membrane] => PE(16:0/20:0) [Mitochondrial Inner Membrane]
5. Ethanolamine + Adenosine triphosphate => Adenosine diphosphate + Hydrogen Ion + O-Phosphoethanolamine; catalyst: Choline kinase alpha (Chka); EC 2.7.1.82
6. Cytidine triphosphate + O-Phosphoethanolamine => CDP-Ethanolamine + Pyrophosphate; catalyst: Ethanolamine-phosphate cytidylyltransferase (Pcyt2); EC 2.7.7.14
7. CDP-Ethanolamine + DG(16:0/20:0/0:0) => Cytidine monophosphate + PE(16:0/20:0); catalyst: Choline/ethanolaminephosphotransferase 1 (Cept1)

Linked pathways
Phosphatidylcholine Biosynthesis via PC(16:0/20:0)

Proteins
Phosphatidylserine synthase 1 (Ptdss1, Q99LH2); Ethanolamine-phosphate cytidylyltransferase (Pcyt2, Q922E4); Choline kinase alpha (Chka, O54804); Choline/ethanolaminephosphotransferase 1 (Cept1, Q8BGS7); Phosphatidylserine decarboxylase proenzyme, mitochondrial (Pisd, Q8BSF4)

Metabolites
Adenosine diphosphate; Adenosine triphosphate; CDP-Ethanolamine; Carbon dioxide; Choline; Cytidine monophosphate; Cytidine triphosphate; DG(16:0/20:0/0:0); Ethanolamine; Hydrogen Ion; L-Serine; O-Phosphoethanolamine; PC(16:0/20:0); PE(16:0/20:0); PS(16:0/20:0); Pyrophosphate

References
PMID 19468303, PMID 15489334, PMID 15161093, PMID 21183079, PMID 10432300, PMID 16141072, PMID 6862014

Pathway: Phosphatidylethanolamine Biosynthesis PE(16:0/20:0) (SMP0071378, PW072394)